SRR9206371.asm1 (Gibbons-Lab/2021_microbiome_course_data): Glycine and Serine Metabolism
Organism: an organism or community that the file does not name
14 reactions and 15 genes.
The model file names no subsystems; reactions are grouped by the subsystem or pathway that their identifiers have in BiGG, VMH, KEGG or MetaCyc, so a group may be only a fragment of its pathway.

- 4-Hydroxy-L-threonine <-> Glycolaldehyde + Glycine in the cytosol. 4-hydroxy-L-threonine aldolase, no gene assigned.
- L-Serine + 5,6,7,8-Tetrahydrofolate <-> Glycine + H2O + 5,10-Methylenetetrahydrofolate in the cytosol. Glycine hydroxymethyltransferase, reversible (EC 2.1.2.1), encoded by k141_56_58. Rhea 15481, 15482; KEGG R00945; MetaNetX MNXR100142.
- Acetyl-CoA + Glycine <-> L-2-Amino-3-oxobutanoate + CoA in the cytosol. Glycine C-acetyltransferase (EC 2.3.1.29, 2.3.1.37), encoded by k141_4_396. Rhea 20736, 20737; KEGG R00371; MetaNetX MNXR100313.
- (S)-2-Hydroxyglutarate + NAD+ <-> 2-Oxoglutarate + H+ + NADH in the cytosol. (S)-alpha-hydroxyglutarate dehydrogenase (EC 1.1.1.272, 1.1.1.399), encoded by k141_26_41. MetaNetX MNXR95630.
- NADP+ + D-Serine <-> 2-Aminomalonate semialdehyde + H+ + NADPH in the cytosol. D-serine dehydrogenase, encoded by k141_4_64. Rhea 30107, 30108; MetaNetX MNXR97797.
- NADP+ + L-Serine <-> 2-Aminomalonate semialdehyde + H+ + NADPH in the cytosol. L-serine dehydrogenase (EC 1.1.1.276), encoded by k141_4_64. Rhea 21596, 21597; KEGG R06126; MetaNetX MNXR101242.
- L-Aspartate 4-semialdehyde + H+ + NADH -> L-Homoserine + NAD+ in the cytosol. Homoserine dehydrogenase  NADH   irreversible (EC 1.1.1.3), encoded by k141_48_127. Rhea 15757, 15758; KEGG R01773; MetaNetX MNXR100735.
- 3-Phospho-D-glycerate + NAD+ -> 3-Phosphohydroxypyruvate + H+ + NADH in the cytosol. Phosphoglycerate dehydrogenase (EC 1.1.1.95), encoded by k141_26_41 or k141_29_55 or k141_48_116 or k141_48_158. Rhea 12641, 12642; KEGG R01513; MetaNetX MNXR102527.
- 3-Phosphohydroxypyruvate + L-Glutamate -> 2-Oxoglutarate + O-Phospho-L-serine in the cytosol. Phosphoserine transaminase (EC 2.6.1.52), encoded by k141_48_159. Rhea 14329, 14330; KEGG R04173; MetaNetX MNXR103225.
- H2O + O-Phospho-L-serine -> Phosphate + L-Serine in the cytosol. Phosphoserine phosphatase (L-serine) (EC 3.1.3.3), encoded by k141_48_217. Rhea 21208, 21209; KEGG R00582; MetaNetX MNXR103260.
- L-Serine -> Ammonium + Pyruvate in the cytosol. L-serine deaminase (EC 4.3.1.15, 4.3.1.17, 4.3.1.19), encoded by k141_26_64 or k141_62_355. Rhea 19169, 19170; KEGG R00220, R00223; MetaNetX MNXR104339.
- H2O + O-Phospho-L-serine -> Phosphate + L-Serine in the periplasm. Phospho-L-serine phosphatase (periplasmic) (EC 3.1.3.3), encoded by k141_23_29. Rhea 21208, 21209; KEGG R00582; MetaNetX MNXR103260.
- D-Serine -> Ammonium + Pyruvate in the cytosol. D-serine deaminase (EC 4.3.1.18), encoded by k141_26_64. Rhea 13977, 13978; KEGG R00221; MetaNetX MNXR104338.
- NAD+ + L-Threonine -> L-2-Amino-3-oxobutanoate + H+ + NADH in the cytosol. L-threonine dehydrogenase (EC 1.1.1.103), encoded by k141_4_254 or k141_62_165. Rhea 13161, 13162; KEGG R01465; MetaNetX MNXR103402.